# Pyruvate metabolism - Xanthomonas euvesicatoria pv. vesicatoria
KEGG pathway xcv00620
Organism: Xanthomonas euvesicatoria pv. vesicatoria (Prokaryotes > Bacteria > other Gammaproteobacteria > Xanthomonas)
The steps and any description are KEGG's general ones. This genome's genes are matched to them by orthology.
Class: Metabolism > Carbohydrate metabolism

[Pyruvate oxidation, pyruvate => acetyl-CoA (module M00307, complete in this genome)]
Step 1: Pyruvate + Thiamin diphosphate => 2-(alpha-Hydroxyethyl)thiamine diphosphate. Pyruvate + Thiamin diphosphate <=> 2-(alpha-Hydroxyethyl)thiamine diphosphate + CO2 (R00014, EC 1.2.4.1). Catalysed by pyruvate dehydrogenase E1 component: aceE (XCV0611).
Step 2: 2-(alpha-Hydroxyethyl)thiamine diphosphate + Enzyme N6-(lipoyl)lysine <=> [Dihydrolipoyllysine-residue acetyltransferase] S-acetyldihydrolipoyllysine + Thiamin diphosphate (R03270, EC 1.2.4.1). Catalysed by pyruvate dehydrogenase E1 component: aceE.
Step 3: [Dihydrolipoyllysine-residue acetyltransferase] S-acetyldihydrolipoyllysine <=> Acetyl-CoA + Enzyme N6-(dihydrolipoyl)lysine. Acetyl-CoA + Enzyme N6-(dihydrolipoyl)lysine <=> CoA + [Dihydrolipoyllysine-residue acetyltransferase] S-acetyldihydrolipoyllysine (R02569, EC 2.3.1.12). Catalysed by pyruvate dehydrogenase E2 component (dihydrolipoyllysine-residue acetyltransferase): XCV3779.
* Alternative to steps 1-3: Pyruvate => Acetyl-CoA. Pyruvate + CoA + NAD+ <=> Acetyl-CoA + CO2 + NADH + H+ (R00209, EC 1.2.1.104). Catalysed by pyruvate dehydrogenase E1 component: aceE; dihydrolipoyl dehydrogenase: XCV2303, lpd (XCV1576), lpdA (XCV3777); pyruvate dehydrogenase E2 component (dihydrolipoyllysine-residue acetyltransferase): XCV3779.
Step 4: Enzyme N6-(dihydrolipoyl)lysine <=> Enzyme N6-(lipoyl)lysine. Enzyme N6-(dihydrolipoyl)lysine + NAD+ <=> Enzyme N6-(lipoyl)lysine + NADH + H+ (R07618, EC 1.8.1.4). Catalysed by dihydrolipoyl dehydrogenase: XCV2303, lpd, lpdA.

[CAM (Crassulacean acid metabolism), dark (module M00168, complete in this genome)]
Step 1: Phosphoenolpyruvate + CO2 => Oxaloacetate. Orthophosphate + Oxaloacetate <=> H2O + Phosphoenolpyruvate + CO2 (R00345, EC 4.1.1.31). Catalysed by phosphoenolpyruvate carboxylase: XCV0858.
Step 2: Oxaloacetate <=> (S)-Malate. (S)-Malate + NAD+ <=> Oxaloacetate + NADH + H+ (R00342, EC 1.1.1.37). Catalysed by malate dehydrogenase: mdh (XCV1034).

[Further reactions]
* (S)-Malate <=> Pyruvate + CO2. (S)-Malate + NADP+ <=> Pyruvate + CO2 + NADPH + H+ (R00216, EC 1.1.1.40). Catalysed by malate dehydrogenase (oxaloacetate-decarboxylating)(NADP+): maeB (XCV3598).
* Pyruvate <=> Phosphoenolpyruvate. ATP + Pyruvate + H2O <=> AMP + Phosphoenolpyruvate + Orthophosphate (R00199, EC 2.7.9.2). Catalysed by pyruvate, water dikinase: ppsA (XCV2202).
* Phosphoenolpyruvate => Pyruvate. ATP + Pyruvate <=> ADP + Phosphoenolpyruvate (R00200, EC 2.7.1.40). Catalysed by pyruvate kinase: pykA (XCV3463).
* Acetyl phosphate => Acetate. Acetyl phosphate + H2O <=> Acetate + Orthophosphate (R00317, EC 3.6.1.7). Catalysed by acylphosphatase: XCV0970.
* Acetate <=> Acetyl adenylate. ATP + Acetate <=> Diphosphate + Acetyl adenylate (R00316, EC 6.2.1.1). Catalysed by acetyl-CoA synthetase: acsA (XCV4275).
* Acetyl adenylate <=> Acetyl-CoA. Acetyl adenylate + CoA <=> AMP + Acetyl-CoA (R00236, EC 6.2.1.1). Catalysed by acetyl-CoA synthetase: acsA.
* Acetyl-CoA => Acetoacetyl-CoA. 2 Acetyl-CoA <=> CoA + Acetoacetyl-CoA (R00238, EC 2.3.1.9). Catalysed by acetyl-CoA C-acetyltransferase: thlA (XCV1401), XCV0198.
* Acetyl-CoA => (S)-Malate. (S)-Malate + CoA <=> Acetyl-CoA + H2O + Glyoxylate (R00472, EC 2.3.3.9). Catalysed by malate synthase: XCV0264.
* Pyruvate => Acetate. Pyruvate + Ubiquinone + H2O <=> Acetate + Ubiquinol + CO2 (R03145, EC 1.2.5.1). Catalysed by pyruvate dehydrogenase (quinone): poxB (XCV0230).
* Acetyl-CoA => Malonyl-CoA. ATP + Acetyl-CoA + HCO3- <=> ADP + Orthophosphate + Malonyl-CoA (R00742, EC 6.4.1.2). Catalysed by acetyl-CoA carboxylase, biotin carboxylase subunit: accC (XCV0563); acetyl-CoA carboxylase carboxyl transferase subunit alpha: accA (XCV1462); acetyl-CoA carboxylase carboxyl transferase subunit beta: XCV2864; acetyl-CoA carboxylase biotin carboxyl carrier protein: accB (XCV0565).
* Acetyl-CoA => alpha-Isopropylmalate. alpha-Isopropylmalate + CoA <=> Acetyl-CoA + 3-Methyl-2-oxobutanoic acid + H2O (R01213, EC 2.3.3.13). Catalysed by 2-isopropylmalate synthase: leuA (XCV3583).
* Phosphoenolpyruvate => Pyruvate. Nucleoside triphosphate + Pyruvate <=> NDP + Phosphoenolpyruvate (R02320, EC 2.7.1.40). Catalysed by pyruvate kinase: pykA.
* (S)-Malate <=> Fumarate. (S)-Malate <=> Fumarate + H2O (R01082, EC 4.2.1.2). Catalysed by fumarate hydratase, class I: XCV1517; fumarate hydratase, class II: XCV1585.
* (S)-Lactate => Pyruvate. (S)-Lactate + 2 Ferricytochrome c <=> Pyruvate + 2 Ferrocytochrome c + 2 H+ (R00196, EC 1.1.2.3). Catalysed by L-lactate dehydrogenase (cytochrome): lctD (XCV0110).
* Ethanol <=> Acetaldehyde. Ethanol + NADP+ <=> Acetaldehyde + NADPH + H+ (R00746, EC 1.1.1.2). Catalysed by alcohol dehydrogenase (NADP+): XCV0034.
* Acetaldehyde <=> Acetate. Acetaldehyde + NAD+ + H2O <=> Acetate + NADH + H+ (R00710, EC 1.2.1.3). Catalysed by aldehyde dehydrogenase (NAD+): XCV0917, XCV4345.
* Acetaldehyde <=> Acetate. Acetaldehyde + NADP+ + H2O <=> Acetate + NADPH + H+ (R00711, EC 1.2.1.-). Catalysed by aldehyde dehydrogenase: XCV0105.
* Ethanol <=> Acetaldehyde. Ethanol + NAD+ <=> Acetaldehyde + NADH + H+ (R00754, EC 1.1.1.1). Catalysed by alcohol dehydrogenase: XCV2333; S-(hydroxymethyl)glutathione dehydrogenase / alcohol dehydrogenase: XCV0788, XCV0713.
* (R)-S-Lactoylglutathione => (R)-Lactate. (R)-S-Lactoylglutathione + H2O <=> Glutathione + (R)-Lactate (R01736, EC 3.1.2.6). Catalysed by hydroxyacylglutathione hydrolase: gloB (XCV1087).
* (R)-S-Lactoylglutathione <=> Methylglyoxal. (R)-S-Lactoylglutathione <=> Glutathione + Methylglyoxal (R02530, EC 4.4.1.5). Catalysed by lactoylglutathione lyase: gloA (XCV3749).

[Other genes on the map]
* XCV2876: putative gluconate 2-dehydrogenase [K00090; EC 1.1.1.79, 1.1.1.81, 1.1.1.215]

[Compounds on the reference map, across all species]
Pyruvate; Acetyl-CoA; Acetate; Oxaloacetate; Succinate; Formate; Thiamin diphosphate; Phosphoenolpyruvate; Malonyl-CoA; Acetaldehyde; Fumarate; (S)-Malate; (S)-Lactate; Acetyl phosphate; (R)-Lactate; Acetoacetyl-CoA; (S)-Lactaldehyde; Ethanol; Methylglyoxal; (R)-Lactaldehyde; (R)-2-Hydroxybutane-1,2,4-tricarboxylate; (R)-2-Ethylmalate; alpha-Isopropylmalate; Acetylenedicarboxylate; (R)-S-Lactoylglutathione; 2-Hydroxyethylenedicarboxylate; 2-(alpha-Hydroxyethyl)thiamine diphosphate; Acetyl adenylate; 2-Propylmalate; Enzyme N6-(lipoyl)lysine; Enzyme N6-(dihydrolipoyl)lysine; [Dihydrolipoyllysine-residue acetyltransferase] S-acetyldihydrolipoyllysine

[Modules complete in this genome]
* CAM (Crassulacean acid metabolism), dark (M00168)
* Pyruvate oxidation, pyruvate => acetyl-CoA (M00307)

[Related pathways]
* Glycolysis / Gluconeogenesis; Citrate cycle (TCA cycle); Fatty acid biosynthesis; Alanine, aspartate and glutamate metabolism; Glycine, serine and threonine metabolism; Valine, leucine and isoleucine biosynthesis; Lysine biosynthesis; Glyoxylate and dicarboxylate metabolism; Propanoate metabolism; Butanoate metabolism; Nicotinate and nicotinamide metabolism
